Model Exported from COBRA Toolbox (emilpaulitz/PCM), a genome-scale metabolic model of an organism or community that the file does not name: subsystems with one or two reactions (part 2 of 3)

1. 1-acyl-sn-glycerol-3-phosphate acyltransferase, EC 2.3.1.n4
   [FA0706] 16:0-acp [Hexadecanoyl-[acyl-carrier-protein]] [chloroplast] + [GP1005] LPA(16:0/0:0) [chloroplastMembrane] → holo-[acyl-carrier-protein] [chloroplast] + [GP1001] PA(16:0/16:0) [chloroplastMembrane]
   Evidence: PMID 15169931
2. 1-acyl-sn-glycerol-3-phosphate acyltransferase, EC 2.3.1.n4
   [FA0706] 16:0-acp [Hexadecanoyl-[acyl-carrier-protein]] [chloroplast] + [GP1005] LPA(18:1(9Z)/0:0), prokaryotic [chloroplastMembrane] → holo-[acyl-carrier-protein] [chloroplast] + [GP1001] PA(18:1(9Z)/16:0), prokaryotic [chloroplastMembrane]
   Evidence: PMID 15169931
Subsystem: phosphatidic acid synthesis, chloroplast

1. CDP-diacylglycerol synthase, EC 2.7.7.41
   Cytidine triphosphate [chloroplast] + H+, proton [chloroplast] + [GP1001] PA(18:1(9Z)/16:0), prokaryotic [chloroplastMembrane] → Diphosphate, Pyrophosphate [chloroplast] + [GP1301] CDP-DG(18:1(9Z)/16:0), prokaryotic [chloroplastMembrane]
   Genes: H0E87_024169 or H0E87_024172
Subsystem: CDP-diacylglycerol synthesis, chloroplast

1. phosphatidylglycerol-phosphate synthase, EC 2.7.8.5
   sn-Glycerol 3-phosphate [chloroplast] + [GP1301] CDP-DG(18:1(9Z)/16:0), prokaryotic [chloroplastMembrane] → Cytidine 5-monophosphate [chloroplast] + H+, proton [chloroplast] + [GP0501] PGP(18:1(9Z)/16:0), prokaryotic [chloroplastMembrane]
   Genes: lcl_JACEGQ020000008.1_prot_KAH8501640.1_2060 or lcl_JACEGQ020000008.1_prot_KAH8501641.1_2061 or lcl_JACEGQ020000010.1_prot_KAH8497206.1_2298
Subsystem: phosphatidylglycerophosphate synthesis, chloroplast

1. sulfoquinovosyl transferase, EC 2.4.1.-
   UDP-6-sulfoquinovose [chloroplast] + [GL0201] DG(18:1(9Z)/16:0), prokaryotic [chloroplastMembrane] → Uridine diphosphate [chloroplast] + H+, proton [chloroplast] + [GL0501] SQDG(18:1(9Z)/16:0), prokaryotic [chloroplastMembrane]
   Genes: lcl_JACEGQ020000006.1_prot_KAH8506005.1_2070 or lcl_JACEGQ020000006.1_prot_KAH8506006.1_2072 or lcl_JACEGQ020000006.1_prot_KAH8506007.1_2071 or lcl_JACEGQ020000016.1_prot_KAH8484947.1_335
2. omega-6 fatty acid desaturase, chloroplastic, EC 1.14.19.23
   O2, oxygen [chloroplast] + 2 H+, proton [chloroplast] + 2 Reduced ferredoxin [chloroplast] + [GL0501] SQDG(18:1(9Z)/16:0), prokaryotic [chloroplastMembrane] → 2 H2O, water [chloroplast] + 2 Oxidized ferredoxin [chloroplast] + [GL0501] SQDG(18:2(9Z,12Z)/16:0), prokaryotic [chloroplastMembrane]
   Genes: H0E87_012313
Subsystem: sulfolipid synthesis, prokaryotic pathway

1. UDP-sulfoquinovose synthase, EC 3.13.1.1
   UDP-Glucose + H+, proton + Sulfite → H2O, water + UDP-6-sulfoquinovose  (chloroplast)
   Genes: H0E87_011965
Subsystem: MetaCyc:sulfoquinovosyl diacylglycerol biosynthesis

1. sulfoquinovosyl transferase, EC 2.4.1.-
   UDP-6-sulfoquinovose [chloroplast] + [GL0201] DG(16:0/18:2(9Z,12Z)), eukaryotic [chloroplastMembrane] → Uridine diphosphate [chloroplast] + H+, proton [chloroplast] + [GL0501] SQDG(16:0/18:2(9Z,12Z)), eukaryotic [chloroplastMembrane]
   Genes: lcl_JACEGQ020000006.1_prot_KAH8506005.1_2070 or lcl_JACEGQ020000006.1_prot_KAH8506006.1_2072 or lcl_JACEGQ020000006.1_prot_KAH8506007.1_2071 or lcl_JACEGQ020000016.1_prot_KAH8484947.1_335
Subsystem: sulfolipid synthesis, eukaryotic pathway

1. heat Inducible Lipase, EC 3.1.1.-
   H2O, water [chloroplast] + [GL0501] MGDG(18:3(9Z,12Z,15Z)/16:3(7Z,10Z,13Z)), prokaryotic [chloroplastMembrane] → H+, proton [chloroplast] + [FA0101] FA 18:3(9Z,12Z,15Z) [chloroplastMembrane] + [GL0401] MGMG(0:0/16:3(7Z,10Z,13Z)) [chloroplast]
Subsystem: lipid remodeling, heat shock stress

1. Allene oxide synthase, EC 4.2.1.92
   [FA0200] FA 18:3;O2 [(9Z,11E,15Z)-(13S)-Hydroperoxyoctadeca-9,11,15-trienoate] [chloroplastMembrane] → H2O, water [chloroplast] + [FA0200] FA 18:4;O [(9Z)-(13S)-12,13-Epoxyoctadeca-9,11,15-trienoate] [chloroplastMembrane]
   Genes: H0E87_004746 or H0E87_024005
2. Allene oxide cyclase, EC 5.3.99.6
   [FA0200] FA 18:4;O [(9Z)-(13S)-12,13-Epoxyoctadeca-9,11,15-trienoate] → [FA0201] FA 18:4;O [(15Z)-12-Oxophyto-10,15-dienoate]  (chloroplastMembrane)
   Genes: H0E87_008694 or H0E87_027976
Subsystem: oxylipin metabolism

1. dimethylallyltranstransferase_d0, EC 2.5.1.1
   [PR0101] Isopentenyl_diphosphate + Dimethylallyl_diphosphate → Diphosphate, Pyrophosphate + Geranyl_diphosphate  (chloroplast)
   Genes: H0E87_010500
Subsystem: MetaCyc:geranyl diphosphate biosynthesis

1. dimethylallyltranstransferase_d0, EC 2.5.1.1
   [PR0101] Isopentenyl_diphosphate + Dimethylallyl_diphosphate → Diphosphate, Pyrophosphate + Geranyl_diphosphate  (chloroplast)
   Genes: H0E87_010500
2. (2E,6E)-farnesyl diphosphate synthase, EC 2.5.1.10
   [PR0101] Isopentenyl_diphosphate + Geranyl_diphosphate → Diphosphate, Pyrophosphate + [PR010301] trans_trans-Farnesyl_diphosphate  (chloroplast)
Subsystem: MetaCyc:trans, trans-farnesyl diphosphate biosynthesis

1. (2E,6E)-farnesyl diphosphate synthase, EC 2.5.1.10
   [PR0101] Isopentenyl_diphosphate + Geranyl_diphosphate → Diphosphate, Pyrophosphate + [PR010301] trans_trans-Farnesyl_diphosphate  (chloroplast)
2. farnesyl diphosphate:isopentenyl diphosphate farnesyl cistransferase, EC 2.5.1.-
   3 H+, proton + [PR0101] Isopentenyl_diphosphate + [PR010301] trans_trans-Farnesyl_diphosphate → Diphosphate, Pyrophosphate + trans,trans,cis-Geranylgeranyl diphosphate  (chloroplast)
   Genes: lcl_JACEGQ020000001.1_prot_KAH8518809.1_776 or lcl_JACEGQ020000001.1_prot_KAH8518810.1_777
   Note: Imported from aragem model, gpr from Uniprot
Subsystem: MetaCyc:polyisoprenoid biosynthesis

1. geranylgeranyl pyrophosphate synthetase d0, EC 2.5.1.29
   [PR0101] Isopentenyl_diphosphate + [PR010301] trans_trans-Farnesyl_diphosphate ⇌ Diphosphate, Pyrophosphate + Geranylgeranyl_diphosphate  (chloroplast)
   Genes: lcl_JACEGQ020000001.1_prot_KAH8518809.1_776 or lcl_JACEGQ020000001.1_prot_KAH8518810.1_777
Subsystem: MetaCyc:geranylgeranyl diphosphate biosynthesis

1. geranylgeranyl pyrophosphate synthetase d0, EC 2.5.1.29
   [PR0101] Isopentenyl_diphosphate + [PR010301] trans_trans-Farnesyl_diphosphate ⇌ Diphosphate, Pyrophosphate + Geranylgeranyl_diphosphate  (chloroplast)
   Genes: lcl_JACEGQ020000001.1_prot_KAH8518809.1_776 or lcl_JACEGQ020000001.1_prot_KAH8518810.1_777
Subsystem: MetaCyc:plaunotol biosynthesis

1. Alternative NAD(P)H-ubiquinone oxidoreductase C1, EC 1.10.3.11
   O2, oxygen + 2 Plastoquinol-9 → 2 H2O, water + 2 Plastoquinone-9  (chloroplast)
   Genes: H0E87_020242 or lcl_JACEGQ020000011.1_prot_KAH8493426.1_176
Subsystem: Redox cofactors

1. carotenoid psi-end group lyase (decyclizing); 5.5.1.18
   Lycopene → delta-Carotene  (chloroplast)
2. carotenoid beta-end group lyase (decyclizing); 5.5.1.19
   delta-Carotene → alpha-Carotene  (chloroplast)
   Genes: lcl_JACEGQ020000006.1_prot_KAH8506659.1_2724 or lcl_JACEGQ020000006.1_prot_KAH8506660.1_2725 or lcl_JACEGQ020000016.1_prot_KAH8485742.1_1131 or lcl_JACEGQ020000016.1_prot_KAH8485748.1_1137 or lcl_JACEGQ020000016.1_prot_KAH8486185.1_1574
Subsystem: MetaCyc:alpha-carotene biosynthesis

1. carotenoid beta-end group lyase (decyclizing); 5.5.1.19
   delta-Carotene → alpha-Carotene  (chloroplast)
   Genes: lcl_JACEGQ020000006.1_prot_KAH8506659.1_2724 or lcl_JACEGQ020000006.1_prot_KAH8506660.1_2725 or lcl_JACEGQ020000016.1_prot_KAH8485742.1_1131 or lcl_JACEGQ020000016.1_prot_KAH8485748.1_1137 or lcl_JACEGQ020000016.1_prot_KAH8486185.1_1574
Subsystem: MetaCyc:lutein biosynthesis

1. L-aspartate:L-glutamine amido-ligase (AMP-forming), EC 6.3.5.4
   H2O, water + Adenosine 5-triphosphate + Aspartate + Glutamine → Diphosphate, Pyrophosphate + Adenosine 5-monophosphate + Glutamate + H+, proton + L-Asparagine  (chloroplast)
Subsystem: MetaCyc:L-asparagine biosynthesis I

1. chorismate:L-glutamine aminotransferase; 2.6.1.85
   Glutamine + H+, proton + Chorismate → Glutamate + 4-Amino-4-deoxychorismate  (chloroplast)
2. 4-amino-4-deoxychorismate pyruvate-lyase; 4.1.3.38
   4-Amino-4-deoxychorismate → Pyruvate + H+, proton + 4-Aminobenzoate; p-ABA  (chloroplast)
   Genes: (At1g24807 and At2g29690 and At3g55870 and At5g57890) or ((lcl_JACEGQ020000008.1_prot_KAH8500525.1_946 or lcl_JACEGQ020000008.1_prot_KAH8500526.1_945 or lcl_JACEGQ020000008.1_prot_KAH8500527.1_947 or lcl_JACEGQ020000008.1_prot_KAH8500528.1_948 or lcl_JACEGQ020000008.1_prot_KAH8500529.1_949) and At2g29690 and At3g55870 and At5g57890) or (At1g25220 and At2g29690 and At3g55870 and At5g57890) or (At1g24807 and At2g29690 and At5g05730 and At5g57890) or ((lcl_JACEGQ020000008.1_prot_KAH8500525.1_946 or lcl_JACEGQ020000008.1_prot_KAH8500526.1_945 or lcl_JACEGQ020000008.1_prot_KAH8500527.1_947 or lcl_JACEGQ020000008.1_prot_KAH8500528.1_948 or lcl_JACEGQ020000008.1_prot_KAH8500529.1_949) and At2g29690 and At5g05730 and At5g57890) or (At1g25220 and At2g29690 and At5g05730 and At5g57890)
Subsystem: MetaCyc:4-aminobenzoate biosynthesis I

1. 2-isopentenyl-diphosphate:AMP delta2-isopentenyltransferase, EC 2.5.1.27
   Adenosine 5-monophosphate + 2 H+, proton + Dimethylallyl_diphosphate → Diphosphate, Pyrophosphate + N6-Prenyladenosine 5'-phosphate  (chloroplast)
Subsystem: MetaCyc:trans-zeatin biosynthesis

1. AMP:diphosphate phospho-D-ribosyltransferase, EC 2.4.2.7
   Diphosphate, Pyrophosphate + Adenosine 5-monophosphate ⇌ 5-Phosphoribosyl 1-pyrophosphate + Adenine  (chloroplast)
   Genes: H0E87_023858
Subsystem: MetaCyc:adenine and adenosine salvage II

1. L-arginine,NADPH:oxygen oxidoreductase (N-(omega)-hydroxyarginine-forming), EC 1.14.13.39
   Nicotinamide adenine dinucleotide phosphate - reduced + O2, oxygen + L-Arginine + H+, proton → H2O, water + Nicotinamide adenine dinucleotide phosphate + N(omega)-Hydroxyarginine  (chloroplast)
   Genes: H0E87_002661
2. N-(omega)-Hydroxyarginine,NADPH:oxygen oxidoreductase (nitric-oxide-forming), EC 1.14.13.39
   Nicotinamide adenine dinucleotide phosphate - reduced + 2 O2, oxygen + H+, proton + 2 N(omega)-Hydroxyarginine → 2 H2O, water + Nicotinamide adenine dinucleotide phosphate + 2 L-Citrulline + 2 Nitric oxide  (chloroplast)
   Genes: H0E87_002661
Subsystem: MetaCyc:nitric oxide biosynthesis I (plants)

1. L-tyrosine:2-oxoglutarate aminotransferase, EC 2.6.1.1, 2.6.1.9
   alpha-Ketoglutarate, 2-Oxoglutarate + H+, proton + L-Tyrosine ⇌ Glutamate + 3-(4-Hydroxyphenyl)pyruvate  (chloroplast)
   Genes: H0E87_011543 or H0E87_011697 or H0E87_022514 or H0E87_022643 or lcl_JACEGQ020000006.1_prot_KAH8503937.1_2 or lcl_JACEGQ020000006.1_prot_KAH8504135.1_200 or lcl_JACEGQ020000006.1_prot_KAH8504344.1_409 or lcl_JACEGQ020000006.1_prot_KAH8504345.1_410 or lcl_JACEGQ020000018.1_prot_KAH8482156.1_804
Subsystem: MetaCyc:3-(4-hydroxyphenyl)pyruvate biosynthesis

1. L-cysteinylglycine dipeptidase, EC 3.4.11.1, 3.4.11.2, 3.4.11.23, 3.4.13.-
   H2O, water + Cys-Gly → Glycine + Cysteine  (chloroplast)
   Genes: H0E87_002855 or H0E87_012323 or H0E87_029360
   Note: Imported from aragem model, gpr from Uniprot
2. 5-oxo-L-proline amidohydrolase (ATP-hydrolysing), EC 3.5.2.9
   2 H2O, water + Adenosine 5-triphosphate + 5-Oxoproline → Adenosine 5-diphosphate + Orthophosphate + Glutamate + 2 H+, proton  (chloroplast)
   Genes: Potri.017G124400 or Potri.004G091000
   Note: Evidence and GPR from Uniprot or BRENDA
Subsystem: MetaCyc:gamma-glutamyl cycle

1. L-cysteinylglycine dipeptidase, EC 3.4.11.1, 3.4.11.2, 3.4.11.23, 3.4.13.-
   H2O, water + Cys-Gly → Glycine + Cysteine  (chloroplast)
   Genes: H0E87_002855 or H0E87_012323 or H0E87_029360
   Note: Imported from aragem model, gpr from Uniprot
Subsystem: MetaCyc:glutathione degradation

1. GTP:uridine 5'-phosphotransferase, EC 2.7.1.48
   Guanosine triphosphate + Uridine → Guanosine diphosphate + H+, proton + Uridine 5-phosphate  (chloroplast)
   Genes: lcl_JACEGQ020000001.1_prot_KAH8519405.1_1372 or lcl_JACEGQ020000001.1_prot_KAH8519406.1_1373 or lcl_JACEGQ020000017.1_prot_KAH8483889.1_968
   Note: Imported from aragem model, gpr from Uniprot
2. UMP:diphosphate phospho-alpha-D-ribosyltransferase, EC 2.4.2.9
   Diphosphate, Pyrophosphate + Uridine 5-phosphate ⇌ Uracil + 5-Phosphoribosyl 1-pyrophosphate  (chloroplast)
   Genes: H0E87_009527
Subsystem: MetaCyc:pyrimidine salvage pathway

1. 1D-myo-inositol 1-phosphate phosphohydrolase, EC 3.1.3.25
   H2O, water + Inositol 1-phosphate → Orthophosphate + 2 H+, proton + myo-Inositol  (chloroplast)
   Genes: H0E87_017245 or lcl_JACEGQ020000015.1_prot_KAH8486200.1_9
   Note: Imported from aragem model, gpr from Uniprot
2. myo-inositol-hexakisphosphate 3-phosphohydrolase, EC 3.1.3.62, 3.1.3.8
   H2O, water + Phytic acid → Orthophosphate + 2 H+, proton + D-myo-Inositol 1,2,4,5,6-pentakisphosphate  (chloroplast)
   Genes: lcl_JACEGQ020000008.1_prot_KAH8501350.1_1770 or lcl_JACEGQ020000008.1_prot_KAH8501351.1_1771
   Note: Imported from aragem model, gpr from Uniprot
Subsystem: MetaCyc:phytate degradation I

1. 1D-myo-inositol 4-phosphate phosphohydrolase, EC 3.1.3.25
   H2O, water + myo-Inositol 4-phosphate → Orthophosphate + 2 H+, proton + myo-Inositol  (chloroplast)
   Genes: H0E87_017245 or lcl_JACEGQ020000015.1_prot_KAH8486200.1_9
   Note: Imported from aragem model, gpr from Uniprot
Subsystem: MetaCyc:D-myo-inositol (1,4,5)-trisphosphate degradation

1. 1D-myo-inositol 3-phosphate phosphohydrolase, EC 3.1.3.25
   H2O, water + 1D-myo-Inositol 3-phosphate → Orthophosphate + 2 H+, proton + myo-Inositol  (chloroplast)
   Genes: H0E87_017245 or lcl_JACEGQ020000015.1_prot_KAH8486200.1_9
   Note: Imported from aragem model, gpr from Uniprot
Subsystem: MetaCyc:myo-inositol biosynthesis

1. (R)-S-Lactoylglutathione hydrolase, EC 3.1.2.6
   H2O, water + (R)-S-Lactoylglutathione ⇌ Glutathione + 2 H+, proton + (R)-Lactate  (chloroplast)
   Genes: H0E87_028678
2. (R)-S-Lactoylglutathione methylglyoxal-lyase (isomerizing), EC 4.4.1.5
   (R)-S-Lactoylglutathione ⇌ Glutathione + H+, proton + Methylglyoxal  (chloroplast)
   Genes: H0E87_012491 or H0E87_029551 or H0E87_029890 or lcl_JACEGQ020000018.1_prot_KAH8482130.1_778 or lcl_JACEGQ020000018.1_prot_KAH8482609.1_1257
Subsystem: MetaCyc:methylglyoxal degradation I

1. (R)-S-Lactoylglutathione hydrolase, EC 3.1.2.6
   H2O, water + (R)-S-Lactoylglutathione ⇌ Glutathione + 2 H+, proton + (R)-Lactate  (chloroplast)
   Genes: H0E87_028678
2. (R)-S-Lactoylglutathione methylglyoxal-lyase (isomerizing), EC 4.4.1.5
   (R)-S-Lactoylglutathione ⇌ Glutathione + H+, proton + Methylglyoxal  (chloroplast)
   Genes: H0E87_012491 or H0E87_029551 or H0E87_029890 or lcl_JACEGQ020000018.1_prot_KAH8482130.1_778 or lcl_JACEGQ020000018.1_prot_KAH8482609.1_1257
Subsystem: MetaCyc:methylglyoxal degradation VIII

1. ATP:dGDP phosphotransferase, EC 2.7.4.6
   Adenosine 5-triphosphate + H+, proton + dGDP → Adenosine 5-diphosphate + dGTP  (chloroplast)
   Genes: H0E87_022232
Subsystem: MetaCyc:guanosine deoxyribonucleotides de novo biosynthesis I

1. 2-oxoadipate dehydrogenase complex, EC 1.2.1.-
   Nicotinamide adenine dinucleotide + Coenzyme A + 3 H+, proton + 2-Oxoadipate → Nicotinamide adenine dinucleotide - reduced + CO2, carbon dioxide + Glutaryl-CoA  (chloroplast)
   Genes: lcl_JACEGQ020000002.1_prot_KAH8514977.1_86 or lcl_JACEGQ020000002.1_prot_KAH8517988.1_2581 or lcl_JACEGQ020000005.1_prot_KAH8509763.1_2710 or lcl_JACEGQ020000005.1_prot_KAH8509764.1_2711 or lcl_JACEGQ020000008.1_prot_KAH8501209.1_1629 or lcl_JACEGQ020000012.1_prot_KAH8493113.1_780 or lcl_JACEGQ020000014.1_prot_KAH8489320.1_1539 or lcl_JACEGQ020000015.1_prot_KAH8487025.1_835
   Note: Imported from aragem model, gpr from Uniprot
2. acetyl-CoA:acetyl-CoA C-acetyltransferase, EC 2.3.1.16, 2.3.1.9
   2 [FA0705] CoA 2:0 [Acetyl coenzyme A] + 4 H+, proton ⇌ Coenzyme A + Acetoacetyl-CoA  (chloroplast)
   Genes: lcl_JACEGQ020000006.1_prot_KAH8506998.1_3063 or lcl_JACEGQ020000006.1_prot_KAH8506999.1_3065 or lcl_JACEGQ020000006.1_prot_KAH8507002.1_3070 or lcl_JACEGQ020000006.1_prot_KAH8507003.1_3071 or lcl_JACEGQ020000006.1_prot_KAH8507004.1_3067 or lcl_JACEGQ020000006.1_prot_KAH8507005.1_3068 or lcl_JACEGQ020000006.1_prot_KAH8507006.1_3069
   Note: Evidence and GPR from Uniprot or BRENDA
Subsystem: MetaCyc:lysine degradation II

1. 2-oxoadipate dehydrogenase complex, EC 1.2.1.-
   Nicotinamide adenine dinucleotide + Coenzyme A + 3 H+, proton + 2-Oxoadipate → Nicotinamide adenine dinucleotide - reduced + CO2, carbon dioxide + Glutaryl-CoA  (chloroplast)
   Genes: lcl_JACEGQ020000002.1_prot_KAH8514977.1_86 or lcl_JACEGQ020000002.1_prot_KAH8517988.1_2581 or lcl_JACEGQ020000005.1_prot_KAH8509763.1_2710 or lcl_JACEGQ020000005.1_prot_KAH8509764.1_2711 or lcl_JACEGQ020000008.1_prot_KAH8501209.1_1629 or lcl_JACEGQ020000012.1_prot_KAH8493113.1_780 or lcl_JACEGQ020000014.1_prot_KAH8489320.1_1539 or lcl_JACEGQ020000015.1_prot_KAH8487025.1_835
   Note: Imported from aragem model, gpr from Uniprot
Subsystem: MetaCyc:lysine degradation III

1. ATP:dTDP phosphotransferase, EC 2.7.4.6
   Adenosine 5-triphosphate + H+, proton + dTDP ⇌ Adenosine 5-diphosphate + dTTP  (chloroplast)
   Genes: H0E87_022232
2. ATP:dCDP phosphotransferase, EC 2.7.4.6
   Adenosine 5-triphosphate + H+, proton + dCDP ⇌ Adenosine 5-diphosphate + dCTP  (chloroplast)
   Genes: H0E87_022232
Subsystem: MetaCyc:pyrimidine deoxyribonucleotide phosphorylation

1. aldose reductase (methylglyoxal), EC 1.1.1.-
   Nicotinamide adenine dinucleotide phosphate - reduced + H+, proton + Methylglyoxal → Nicotinamide adenine dinucleotide phosphate + Hydroxyacetone  (chloroplast)
   Genes: lcl_JACEGQ020000003.1_prot_KAH8514403.1_2089 or lcl_JACEGQ020000003.1_prot_KAH8514505.1_2190 or lcl_JACEGQ020000004.1_prot_KAH8511865.1_2040 or lcl_JACEGQ020000006.1_prot_KAH8504408.1_474 or lcl_JACEGQ020000006.1_prot_KAH8504409.1_475 or lcl_JACEGQ020000006.1_prot_KAH8504410.1_476 or lcl_JACEGQ020000006.1_prot_KAH8504412.1_477 or lcl_JACEGQ020000006.1_prot_KAH8504413.1_478 or lcl_JACEGQ020000006.1_prot_KAH8504414.1_479 or lcl_JACEGQ020000006.1_prot_KAH8504415.1_480 or lcl_JACEGQ020000008.1_prot_KAH8501984.1_2430 or lcl_JACEGQ020000008.1_prot_KAH8501985.1_2431 or lcl_JACEGQ020000008.1_prot_KAH8501986.1_2432 or lcl_JACEGQ020000011.1_prot_KAH8493724.1_475 or lcl_JACEGQ020000013.1_prot_KAH8490052.1_1115 or lcl_JACEGQ020000018.1_prot_KAH8482581.1_1229 or lcl_JACEGQ020000019.1_prot_KAH8480401.1_497
   Note: Imported from aragem model, gpr from Uniprot
Subsystem: MetaCyc:detoxification of reactive carbonyls in chloroplasts

1. aldose reductase (methylglyoxal), EC 1.1.1.-
   Nicotinamide adenine dinucleotide phosphate - reduced + H+, proton + Methylglyoxal → Nicotinamide adenine dinucleotide phosphate + Hydroxyacetone  (chloroplast)
   Genes: lcl_JACEGQ020000003.1_prot_KAH8514403.1_2089 or lcl_JACEGQ020000003.1_prot_KAH8514505.1_2190 or lcl_JACEGQ020000004.1_prot_KAH8511865.1_2040 or lcl_JACEGQ020000006.1_prot_KAH8504408.1_474 or lcl_JACEGQ020000006.1_prot_KAH8504409.1_475 or lcl_JACEGQ020000006.1_prot_KAH8504410.1_476 or lcl_JACEGQ020000006.1_prot_KAH8504412.1_477 or lcl_JACEGQ020000006.1_prot_KAH8504413.1_478 or lcl_JACEGQ020000006.1_prot_KAH8504414.1_479 or lcl_JACEGQ020000006.1_prot_KAH8504415.1_480 or lcl_JACEGQ020000008.1_prot_KAH8501984.1_2430 or lcl_JACEGQ020000008.1_prot_KAH8501985.1_2431 or lcl_JACEGQ020000008.1_prot_KAH8501986.1_2432 or lcl_JACEGQ020000011.1_prot_KAH8493724.1_475 or lcl_JACEGQ020000013.1_prot_KAH8490052.1_1115 or lcl_JACEGQ020000018.1_prot_KAH8482581.1_1229 or lcl_JACEGQ020000019.1_prot_KAH8480401.1_497
   Note: Imported from aragem model, gpr from Uniprot
Subsystem: MetaCyc:methylglyoxal degradation III

1. 4-aminobutanal:NAD+ 1-oxidoreductase;, EC 1.2.1.19, 1.2.1.3
   H2O, water + Nicotinamide adenine dinucleotide + 4-Aminobutyraldehyde → Nicotinamide adenine dinucleotide - reduced + H+, proton + 4-Aminobutanoate  (chloroplast)
   Genes: H0E87_000373 or H0E87_010020 or lcl_JACEGQ020000012.1_prot_KAH8493113.1_780 or lcl_JACEGQ020000015.1_prot_KAH8487025.1_835
   Note: Imported from aragem model, gpr from Uniprot
Subsystem: MetaCyc:putrescine degradation IV

1. p-cumic alcohol:NAD+ oxidoreductase, EC 1.2.1.8
   H2O, water + Nicotinamide adenine dinucleotide + Betaine aldehyde ⇌ Nicotinamide adenine dinucleotide - reduced + 2 H+, proton + Betaine  (chloroplast)
   Genes: lcl_JACEGQ020000012.1_prot_KAH8493113.1_780 or lcl_JACEGQ020000015.1_prot_KAH8487025.1_835
   Note: Imported from aragem model, gpr from Uniprot
Subsystem: MetaCyc:glycine betaine biosynthesis III (plants)

1. ATP:selenate adenylyltransferase, EC 2.7.7.4
   Adenosine 5-triphosphate + H+, proton + Selenate → Diphosphate, Pyrophosphate + Adenylyl selenate  (chloroplast)
   Genes: H0E87_003866 or H0E87_011357 or H0E87_018765
   Note: Imported from aragem model, gpr from Uniprot
Subsystem: MetaCyc:selenate reduction

1. chloroacetaldehyde:NAD+ oxidoreductase, EC 1.2.1.3
   H2O, water + Nicotinamide adenine dinucleotide + Chloroacetaldehyde → Nicotinamide adenine dinucleotide - reduced + H+, proton + Chloroacetic acid  (chloroplast)
   Genes: H0E87_000373 or H0E87_010020
   Note: Imported from aragem model, gpr from Uniprot
Subsystem: Chloroalkane and chloroalkene degradation

1. farnesyl diphosphate:isopentenyl diphosphate farnesyl cistransferase, EC 2.5.1.-
   3 H+, proton + [PR0101] Isopentenyl_diphosphate + [PR010301] trans_trans-Farnesyl_diphosphate → Diphosphate, Pyrophosphate + trans,trans,cis-Geranylgeranyl diphosphate  (chloroplast)
   Genes: lcl_JACEGQ020000001.1_prot_KAH8518809.1_776 or lcl_JACEGQ020000001.1_prot_KAH8518810.1_777
   Note: Imported from aragem model, gpr from Uniprot
Subsystem: MetaCyc:rubber biosynthesis

1. aldehyde:NAD+ oxidoreductase, EC 1.2.1.3
   H2O, water + Nicotinamide adenine dinucleotide + Perillyl aldehyde → Nicotinamide adenine dinucleotide - reduced + H+, proton + Perillic acid  (chloroplast)
   Genes: H0E87_000373 or H0E87_010020
   Note: Imported from aragem model, gpr from Uniprot
Subsystem: Limonene degradation

1. 3-isopropylbut-3-enoyl-CoA thioesterase, EC 3.1.2.-
   H2O, water + 3-Isopropylbut-3-enoyl-CoA → Coenzyme A + 4 H+, proton + 3-Isopropyl-3-butenoic acid  (chloroplast)
   Genes: lcl_JACEGQ020000002.1_prot_KAH8517641.1_2928 or lcl_JACEGQ020000002.1_prot_KAH8517642.1_2929
   Note: Imported from aragem model, gpr from Uniprot
2. 5-exo-hydroxycamphor:NAD+ oxidoreductase, EC 1.1.1.327
   Nicotinamide adenine dinucleotide + (+)-exo-5-Hydroxycamphor → Nicotinamide adenine dinucleotide - reduced + H+, proton + (+)-Bornane-2,5-dione  (chloroplast)
   Genes: lcl_JACEGQ020000008.1_prot_KAH8500093.1_513
   Note: Evidence and GPR from Uniprot or BRENDA
Subsystem: Pinene, camphor and geraniol degradation

1. 7,9,7',9'-tetracis-lycopene cis-trans-isomerase, EC 5.2.1.13
   7,9,7',9'-tetracis-Lycopene → Lycopene  (chloroplast)
   Genes: H0E87_012197 or lcl_JACEGQ020000016.1_prot_KAH8485463.1_852
   Note: Imported from aragem model, gpr from Uniprot
Subsystem: Carotenoid biosynthesis

1. 7,9,7',9'-tetracis-lycopene cis-trans-isomerase, EC 5.2.1.13
   7,9,7',9'-tetracis-Lycopene → Lycopene  (chloroplast)
   Genes: H0E87_012197 or lcl_JACEGQ020000016.1_prot_KAH8485463.1_852
   Note: Imported from aragem model, gpr from Uniprot
2. 9,15,9'-tricis-zeta-carotene cis-trans-isomerase, EC 5.2.1.12
   9,15,9'-tricis-zeta-Carotene ⇌ 9,9'-dicis-zeta-Carotene  (chloroplast)
   Genes: H0E87_024869
Subsystem: MetaCyc:trans-lycopene biosynthesis II (oxygenic phototrophs and green sulfur bacteria)

1. rxn07655, EC 4.2.1.92
   9(S)-HPOT ⇌ H2O, water + 9,10-EOT  (chloroplast)
   Genes: H0E87_004746 or H0E87_024005
2. (9S,13S)-10,11-dihydro-12-oxo-15-phytoenoate:NADP+ 4-oxidoreductasee, EC 1.3.1.42
   Nicotinamide adenine dinucleotide phosphate + (9S,13S,15Z)-12-Oxo-10,11-dihydrophyto-15-enoate ⇌ Nicotinamide adenine dinucleotide phosphate - reduced + H+, proton + (9S,13S,15Z)-12-Oxophyto-10,15-dienoate  (chloroplast)
   Genes: H0E87_007593
Subsystem: alpha-Linolenic acid metabolism

1. ATP:D-fructose 6-phosphotransferase, EC 2.7.1.1, 2.7.1.4
   Adenosine 5-triphosphate + H+, proton + beta-D-Fructose ⇌ Adenosine 5-diphosphate + D-Fructose 6-phosphate  (chloroplast)
   Genes: H0E87_008796 or H0E87_011365 or H0E87_027845 or lcl_JACEGQ020000004.1_prot_KAH8511365.1_1539 or lcl_JACEGQ020000004.1_prot_KAH8511366.1_1540 or lcl_JACEGQ020000017.1_prot_KAH8483220.1_298 or lcl_JACEGQ020000017.1_prot_KAH8483221.1_299
Subsystem: MetaCyc:D-sorbitol degradation I

1. geranyl-diphosphate:isopentenyl-diphosphate transtransferase (adding 7 isopentenyl units), EC 2.5.1.84
   3 H+, proton + 7 [PR0101] Isopentenyl_diphosphate + Geranyl_diphosphate → 7 Diphosphate, Pyrophosphate + all-trans-Nonaprenyl diphosphate  (chloroplast)
   Genes: lcl_JACEGQ020000001.1_prot_KAH8518809.1_776 or lcl_JACEGQ020000001.1_prot_KAH8518810.1_777
   Note: Imported from aragem model, gpr from Uniprot
Subsystem: MetaCyc:nonaprenyl diphosphate biosynthesis I

1. geranylgeranyl-diphosphate:isopentenyl-diphosphate transtransferase (adding 5 isopentenyl units; 2.5.1.85
   3 H+, proton + 5 [PR0101] Isopentenyl_diphosphate + Geranylgeranyl_diphosphate → 5 Diphosphate, Pyrophosphate + all-trans-Nonaprenyl diphosphate  (chloroplast)
   Genes: lcl_JACEGQ020000001.1_prot_KAH8518809.1_776 or lcl_JACEGQ020000001.1_prot_KAH8518810.1_777
Subsystem: MetaCyc:nonaprenyl diphosphate biosynthesis II

1. L-arginine amidinohydrolase, EC 3.5.3.1
   H2O, water + L-Arginine ⇌ L-Ornithine + Urea  (chloroplast)
   Genes: lcl_JACEGQ020000002.1_prot_KAH8516665.1_1776 or lcl_JACEGQ020000002.1_prot_KAH8516666.1_1778 or lcl_JACEGQ020000002.1_prot_KAH8516667.1_1777 or lcl_JACEGQ020000014.1_prot_KAH8488448.1_667 or lcl_JACEGQ020000014.1_prot_KAH8488449.1_669 or lcl_JACEGQ020000014.1_prot_KAH8488450.1_668
   Note: Imported from aragem model, gpr from Uniprot
2. L-ornithine:2-oxo-acid aminotransferase, EC 2.6.1.13
   alpha-Ketoglutarate, 2-Oxoglutarate + L-Ornithine + H+, proton ⇌ Glutamate + L-glutamic  (chloroplast)
   Note: Evidence and GPR from Uniprot or BRENDA
Subsystem: MetaCyc:L-arginine degradation I (arginase pathway)

1. L-arginine amidinohydrolase, EC 3.5.3.1
   H2O, water + L-Arginine ⇌ L-Ornithine + Urea  (chloroplast)
   Genes: lcl_JACEGQ020000002.1_prot_KAH8516665.1_1776 or lcl_JACEGQ020000002.1_prot_KAH8516666.1_1778 or lcl_JACEGQ020000002.1_prot_KAH8516667.1_1777 or lcl_JACEGQ020000014.1_prot_KAH8488448.1_667 or lcl_JACEGQ020000014.1_prot_KAH8488449.1_669 or lcl_JACEGQ020000014.1_prot_KAH8488450.1_668
   Note: Imported from aragem model, gpr from Uniprot
Subsystem: MetaCyc:putrescine biosynthesis III

1. chorismate hydroxymutase, EC 5.4.4.2
   2 H+, proton + Chorismate ⇌ Isochorismate  (chloroplast)
Subsystem: MetaCyc:salicylate biosynthesis I

1. chorismate hydroxymutase, EC 5.4.4.2
   2 H+, proton + Chorismate ⇌ Isochorismate  (chloroplast)
Subsystem: MetaCyc:salicylate biosynthesis II

1. chorismate hydroxymutase, EC 5.4.4.2
   2 H+, proton + Chorismate ⇌ Isochorismate  (chloroplast)
2. Isochorismate transporter, precursor for SA production
   Isochorismate [chloroplast] → Isochorismate [cytosol]
Subsystem: Salicylic acid biosynthesis

1. UMP:diphosphate phospho-alpha-D-ribosyltransferase, EC 2.4.2.9
   Diphosphate, Pyrophosphate + Uridine 5-phosphate ⇌ Uracil + 5-Phosphoribosyl 1-pyrophosphate  (chloroplast)
   Genes: H0E87_009527
Subsystem: MetaCyc:pyrimidine nucleobases salvage I

1. 5-amino-1-(5-phospho-D-ribosyl)imidazole formate-lyase (decarboxylating, 4-amino-2-methyl-5-phosphomethylpyrimidine-forming), EC 4.1.99.17
   S-Adenosylmethionine + 5-Aminoimidazole ribonucleotide ⇌ Formate + L-Methionine + H+, proton + 5'-Deoxyadenosine + 4-Amino-2-methyl-5-(phosphooxymethyl)pyrimidine + CO  (chloroplast)
   Genes: H0E87_001650 or H0E87_017838 or lcl_JACEGQ020000001.1_prot_KAH8520262.1_2229 or lcl_JACEGQ020000001.1_prot_KAH8520263.1_2230 or lcl_JACEGQ020000009.1_prot_KAH8499076.1_1391 or lcl_JACEGQ020000009.1_prot_KAH8499077.1_1392
Subsystem: MetaCyc:4-amino-2-methyl-5-diphosphomethylpyrimidine biosynthesis I

1. ATP:D-mannose 6-phosphotransferase, EC 2.7.1.1
   Adenosine 5-triphosphate + D-Mannose → Adenosine 5-diphosphate + H+, proton + D-Mannose 6-phosphate  (chloroplast)
   Genes: H0E87_011365
2. D-mannose-6-phosphate aldose-ketose-isomerase, EC 5.3.1.8
   2 H+, proton + D-Mannose 6-phosphate → D-Fructose 6-phosphate  (chloroplast)
   Genes: Potri.004G099100 or Potri.017G115500
   Note: Evidence and GPR from Uniprot or BRENDA
Subsystem: MetaCyc:mannitol degradation II

1. beta-L-galactose-1-phosphate phosphohydrolase, EC 3.1.3.93
   H2O, water + beta-L-Galactose 1-phosphate → Orthophosphate + 2 H+, proton + L-Galactose  (chloroplast)
   Genes: H0E87_017245
   Note: Imported from aragem model, gpr from Uniprot
Subsystem: MetaCyc:L-ascorbate biosynthesis I (plants, L-galactose pathway)

1. L-glutamate:NAD+ oxidoreductase (deaminating), EC 1.4.1.14, 1.4.1.2, 1.4.1.3
   H2O, water + Nicotinamide adenine dinucleotide + Glutamate ⇌ Nicotinamide adenine dinucleotide - reduced + Ammonia + alpha-Ketoglutarate, 2-Oxoglutarate + H+, proton  (chloroplast)
   Genes: lcl_JACEGQ020000012.1_prot_KAH8492120.1_1304 or lcl_JACEGQ020000015.1_prot_KAH8487596.1_1406
   Note: Imported from aragem model, gpr from Uniprot
Subsystem: MetaCyc:L-glutamate degradation I

1. S-adenosyl-L-methionine:6-geranylgeranyl-2-methylbenzene-1,4-diol C3-methyltransferase, EC 2.1.1.295
   S-Adenosylmethionine + 6-Geranylgeranyl-2-methylbenzene-1,4-diol ⇌ Adenosylhomocysteine + H+, proton + 6-Geranylgeranyl-2,3-dimethylbenzene-1,4-diol  (chloroplast)
   Genes: H0E87_004047 or H0E87_011182 or H0E87_015509
Subsystem: MetaCyc:vitamin E biosynthesis (tocotrienols)

1. agmatine amidinohydrolase, EC 3.5.3.11
   H2O, water + Agmatine → Urea + Putrescine  (chloroplast)
   Genes: lcl_JACEGQ020000002.1_prot_KAH8516665.1_1776 or lcl_JACEGQ020000002.1_prot_KAH8516666.1_1778 or lcl_JACEGQ020000002.1_prot_KAH8516667.1_1777 or lcl_JACEGQ020000014.1_prot_KAH8488448.1_667 or lcl_JACEGQ020000014.1_prot_KAH8488449.1_669 or lcl_JACEGQ020000014.1_prot_KAH8488450.1_668
   Note: Imported from aragem model, gpr from Uniprot
Subsystem: MetaCyc:putrescine biosynthesis I

1. 1,2-dibromoethane,NADPH:oxygen oxidoreductase (RH-hydroxylating or -epoxidizing), EC 1.14.14.-
   Nicotinamide adenine dinucleotide phosphate - reduced + O2, oxygen + H+, proton + 1,2-Dibromoethane → H2O, water + Nicotinamide adenine dinucleotide phosphate + Hydrobromic acid + 2-Bromoacetaldehyde  (chloroplast)
   Genes: lcl_JACEGQ020000006.1_prot_KAH8505733.1_1798 or lcl_JACEGQ020000006.1_prot_KAH8505734.1_1799 or lcl_JACEGQ020000006.1_prot_KAH8505735.1_1800 or lcl_JACEGQ020000006.1_prot_KAH8505736.1_1801 or lcl_JACEGQ020000006.1_prot_KAH8505737.1_1802 or lcl_JACEGQ020000006.1_prot_KAH8505738.1_1803 or lcl_JACEGQ020000006.1_prot_KAH8505739.1_1804
   Note: Imported from aragem model, gpr from Uniprot
Subsystem: Metabolism of xenobiotics by cytochrome P450

1. geranyl-diphosphate diphosphate-lyase [(3S)-linalool-forming], EC 4.2.3.25
   H2O, water + Geranyl_diphosphate → Diphosphate, Pyrophosphate + (+)-Linalool  (chloroplast)
   Genes: H0E87_020325
   Note: Evidence and GPR from Uniprot or BRENDA
Subsystem: Monoterpenoid biosynthesis

1. S-adenosyl-L-methionine:24-methylenelophenol C-methyltransferase, EC 2.1.1.143
   S-Adenosylmethionine + 24-Methylenelophenol → Adenosylhomocysteine + H+, proton + 24-Ethylidenelophenol  (chloroplast)
   Genes: lcl_JACEGQ020000002.1_prot_KAH8515075.1_184 or lcl_JACEGQ020000005.1_prot_KAH8509651.1_2598
   Note: Evidence and GPR from Uniprot or BRENDA
Subsystem: MetaCyc:phytosterol biosynthesis (plants)

1. acetyl-CoA:acetyl-CoA C-acetyltransferase, EC 2.3.1.16, 2.3.1.9
   2 [FA0705] CoA 2:0 [Acetyl coenzyme A] + 4 H+, proton ⇌ Coenzyme A + Acetoacetyl-CoA  (chloroplast)
   Genes: lcl_JACEGQ020000006.1_prot_KAH8506998.1_3063 or lcl_JACEGQ020000006.1_prot_KAH8506999.1_3065 or lcl_JACEGQ020000006.1_prot_KAH8507002.1_3070 or lcl_JACEGQ020000006.1_prot_KAH8507003.1_3071 or lcl_JACEGQ020000006.1_prot_KAH8507004.1_3067 or lcl_JACEGQ020000006.1_prot_KAH8507005.1_3068 or lcl_JACEGQ020000006.1_prot_KAH8507006.1_3069
   Note: Evidence and GPR from Uniprot or BRENDA
Subsystem: Benzoate degradation

1. ATP:adenosine 5'-phosphotransferase, EC 2.7.1.20
   Adenosine 5-triphosphate + Adenosine → Adenosine 5-diphosphate + Adenosine 5-monophosphate + H+, proton  (chloroplast)
   Genes: lcl_JACEGQ020000004.1_prot_KAH8511363.1_1537 or lcl_JACEGQ020000004.1_prot_KAH8511364.1_1538 or lcl_JACEGQ020000004.1_prot_KAH8511365.1_1539 or lcl_JACEGQ020000004.1_prot_KAH8511366.1_1540 or lcl_JACEGQ020000017.1_prot_KAH8483220.1_298 or lcl_JACEGQ020000017.1_prot_KAH8483221.1_299
   Note: Evidence and GPR from Uniprot or BRENDA
Subsystem: MetaCyc:adenine and adenosine salvage VI

1. cytidine-5'-monophosphate phosphohydrolase, EC 3.1.3.5, 3.1.3.91
   H2O, water + Cytidine 5-monophosphate → Orthophosphate + Cytidine  (chloroplast)
   Genes: lcl_JACEGQ020000010.1_prot_KAH8494981.1_73
   Note: Evidence and GPR from Uniprot or BRENDA
2. uridine 5'-monophosphate phosphohydrolase, EC 3.1.3.5
   H2O, water + Uridine 5-phosphate → Orthophosphate + Uridine  (chloroplast)
   Genes: lcl_JACEGQ020000010.1_prot_KAH8494981.1_73
   Note: Evidence and GPR from Uniprot or BRENDA
Subsystem: MetaCyc:UTP and CTP dephosphorylation I